iCN718 strain model 470.2912: Nitrogen metabolism
Organism: Acinetobacter baumannii strain 470.2912
13 reactions and 15 genes.

- CO2 + H2O -> H+ + Bicarbonate in the cytosol. HCO3 equilibration reaction (EC 4.2.1.1), encoded by ABAYE0262 or ABAYE2809.
- 2 H+ [cytosol] + Menaquinol 8 [cytosol] + Nitrate [cytosol] -> H2O [cytosol] + 2 H+ [extracellular space] + Menaquinone 8 [cytosol] + Nitrite [cytosol]. Nitrate reductase (Menaquinol-8), encoded by ABAYE1546.
- 5 H+ + 3 NADH + Nitrite -> 2 H2O + 3 NAD+ + Ammonium in the cytosol. Nitrite Reductase (NADH) (EC 1.7.1.15, 1.7.1.4), encoded by ABAYE1544.
- 5 H+ + 3 NADPH + Nitrite -> 2 H2O + 3 NADP+ + Ammonium in the cytosol. Nitrite Reductase (NADPH) (EC 1.7.1.4), encoded by ABAYE1544.
- 2 2-Nitropropane + O2 <-> 2 Acetone + 2 H+ + 2 Nitrite in the cytosol. 2-nitropropane dioxygenase (EC 1.13.11.32, 1.13.12.16), encoded by ABAYE0966 or ABAYE2310.
- L-Aspartate <-> Fumarate + Ammonium in the cytosol. L-aspartase (EC 4.3.1.1), encoded by aspA [ABAYE1921].
- D-Alanine + FAD + H2O <-> FADH2 + Ammonium + Pyruvate in the cytosol. D-Amino acid dehydrogenase (EC 1.4.99.1), encoded by ABAYE1567 or ABAYE3774.
- Anthranilate + NADH + O2 -> Catechol + CO2 + NAD+ + Ammonia in the cytosol. ANDO1, encoded by ABAYE1896 and ABAYE1897.
- Anthranilate + NADPH + O2 -> Catechol + CO2 + NADP+ + Ammonia in the cytosol. ANDO2, encoded by ABAYE1896 and ABAYE1897.
- 2-Oxoglutarate + L-Glutamine + H+ + NADPH <-> 2 L-Glutamate + NADP+ in the cytosol. Glutamate synthase (NADPH) (EC 1.4.1.13), encoded by ABAYE0298 and ABAYE0299.
- 2-Oxoglutarate + L-Glutamine + H+ + NADH <-> 2 L-Glutamate + NAD+ in the cytosol. Glutamate synthase  NADH2 (EC 1.4.1.14), encoded by ABAYE0298 and ABAYE0299.
- L-Glutamate + H2O + NAD+ <-> 2-Oxoglutarate + 2 H+ + NADH + Ammonia in the cytosol. Glutamate dehydrogenase (NAD) (EC 1.4.1.2, 1.4.1.3, 1.4.1.4), encoded by ABAYE0351 or ABAYE2764.
- L-Glutamate + H2O + NADP+ <-> 2-Oxoglutarate + H+ + NADPH + Ammonium in the cytosol. Glutamate dehydrogenase (NADP) (EC 1.4.1.13, 1.4.1.3, 1.4.1.4), encoded by ABAYE0351 or ABAYE2764.